Histidine metabolism in an organism or community that the file does not name
Subsystem of iPN730_A (itsamit/Lachancea-kluyveri), a genome-scale metabolic model of an organism or community that the file does not name. It holds 9 reactions and 8 genes.
The model file names no subsystems; reactions are grouped by the subsystem or pathway that their identifiers have in BiGG, VMH, KEGG or MetaCyc, so a group may be only a fragment of its pathway.

1. hnRNP arginine N methyltransferase, EC 2.1.1.-
   L_Histidine + S Adenosyl L methionine -> S Adenosyl homocysteine + 1_Methylhistidine + H plus  (cytosol)
   Genes: G_PCCGCIGL_02799

2. ATP phosphoribosyltransferase, EC 2.4.2.17
   PRPP + ATP -> Phosphoribosyl_ATP + PPi  (cytosol)
   Genes: G_PCCGCIGL_04954

3. phosphoribosyl ATP pyrophosphatase, EC 3.6.1.31
   Phosphoribosyl_ATP + H2O -> Phosphoribosyl_AMP + PPi + H plus  (cytosol)
   Genes: G_PCCGCIGL_01664

4. phosphoribosyl AMP cyclohydrolase, EC 3.5.4.19
   Phosphoribosyl_AMP + H2O -> phosphoribosylformiminoaicar_phosphate  (cytosol)
   Genes: G_PCCGCIGL_01664

5. 1 5 phosphoribosyl 5 5 phosphoribosylamino methylideneamino imidazole 4 carboxamide isomerase irreversible, EC 5.3.1.16
   phosphoribosylformiminoaicar_phosphate -> phosphoribulosylformimino AICAR phosphate  (cytosol)
   Genes: G_PCCGCIGL_04892

6. Imidazole glycerol 3 phosphate synthase, EC 2.4.2.-, 4.1.3.-, 4.3.2.10
   phosphoribulosylformimino AICAR phosphate + L_Glutamine -> D erythro imidazol glycerol phosphate + L_Glutamate + AICAR + H plus  (cytosol)
   Genes: G_PCCGCIGL_00349

7. imidazoleglycerol phosphate dehydratase, EC 4.2.1.19
   D erythro imidazol glycerol phosphate -> imidazole acetol phosphate + H2O  (cytosol)
   Genes: G_PCCGCIGL_07192

8. histidinol phosphate transaminase, EC 2.6.1.9
   L_Glutamate + imidazole acetol phosphate -> L histidinol phosphate + 2_Oxoglutarate  (cytosol)
   Genes: G_PCCGCIGL_04029

9. histidinol phosphatase, EC 3.1.3.15
   L histidinol phosphate + H2O -> Phosphate + L_Histidinol  (cytosol)
   Genes: G_PCCGCIGL_03118

Genes: G_PCCGCIGL_02799, G_PCCGCIGL_04892, G_PCCGCIGL_00349, G_PCCGCIGL_01664, G_PCCGCIGL_04954, G_PCCGCIGL_07192, G_PCCGCIGL_04029, G_PCCGCIGL_03118